# Cardiolipin Biosynthesis CL(20:4(5Z,8Z,11Z,14Z)/18:4(6Z,9Z,12Z,15Z)/14:0/22:5(4Z,7Z,10Z,13Z,16Z)) (SMP0707383)

Organism: Rattus norvegicus
Category: Metabolite Pathway / Metabolic

## Summary
Cardiolipin (CL) is an important component of the inner mitochondrial membrane where it constitutes about 20% of the total lipid composition. It is essential for the optimal function of numerous enzymes that are involved in mitochondrial energy metabolism (Wikipedia). Cardiolipin biosynthesis occurs mainly in the mitochondria, but there also exists an alternative synthesis route for CDP-diacylglycerol that takes place in the endoplasmic reticulum. This second route may supplement this pathway. All membrane-localized enzymes are coloured dark green in the image. First, dihydroxyacetone phosphate (or glycerone phosphate) from glycolysis is used by the cytosolic enzyme glycerol-3-phosphate dehydrogenase [NAD(+)] to synthesize sn-glycerol 3-phosphate. Second, the mitochondrial outer membrane enzyme glycerol-3-phosphate acyltransferase esterifies an acyl-group to the sn-1 position of sn-glycerol 3-phosphate to form 1-acyl-sn-glycerol 3-phosphate (lysophosphatidic acid or LPA). Third, the enzyme 1-acyl-sn-glycerol-3-phosphate acyltransferase converts LPA into phosphatidic acid (PA or 1,2-diacyl-sn-glycerol 3-phosphate) by esterifying an acyl-group to the sn-2 position of the glycerol backbone. PA is then transferred to the inner mitochondrial membrane to continue cardiolipin synthesis. Fourth, magnesium-dependent phosphatidate cytidylyltransferase catalyzes the conversion of PA into CDP-diacylglycerol. Fifth, CDP-diacylglycerol--glycerol-3-phosphate 3-phosphatidyltransferase synthesizes phosphatidylglycerophosphate (PGP). Sixth, phosphatidylglycerophosphatase and protein-tyrosine phosphatase dephosphorylates PGP to form phosphatidylglycerol (PG). Last, cardiolipin synthase catalyzes the synthesis of cardiolipin by transferring a phosphatidyl group from a second CDP-diacylglycerol to PG. It requires a divalent metal cation cofactor.

## References
PMID 15057822, PMID 22673903, PMID 15489334, PMID 15632090